One subsystem of 469618.10 (emmamglass/Bacterial_Pathogens_GENRE_Database), a genome-scale metabolic model of Fusobacterium varium ATCC 27725: 6 reactions and 22 genes.
The model file names no subsystems; reactions are grouped by the subsystem or pathway that their identifiers have in BiGG, VMH, KEGG or MetaCyc, so a group may be only a fragment of its pathway.
The model names genes by KEGG entries, such as pto:PTO1216. These are probably homologs, not this organism's own genes.

1. Hexokinase, EC 2.7.1.1, 2.7.1.2
   ATP + D-Glucose <-> D-glucose-6-phosphate + ADP + H+  (cytosol)
   Genes: pto:PTO1216 or brh:RBRH_01407 or vil:CFK37_10350 or ful:C4N20_09075 or masw:AM586_23275 or mum:FCL38_14945 or prd:F7984_12310 or ful:C4N20_05235 or myl:C3E77_01360 or bpw:WESB_1395 or bhp:BHAMNSH16_02180 or fva:FV113G1_33290 or bmj:BMULJ_00800

2. Dttp:Alpha-D-Glucose-1-Phosphate Thymidylyltransferase, EC 2.7.7.24
   Glucose-1-phosphate + TTP <-> PPi + dTDPglucose  (cytosol)
   Genes: brm:Bmur_2033 or fva:FV113G1_09670 or fva:FV113G1_07710

3. Dtdp-Glucose 4,6-Dehydratase, EC 4.2.1.46
   dTDPglucose -> H2O + dTDP-4-oxo-6-deoxy-D-glucose  (cytosol)
   Genes: fva:FV113G1_07490 or fne:FSDG_00159

4. dTDP-4-dehydro-6-deoxy-D-glucose 3,5-epimerase, EC 5.1.3.13
   dTDP-4-oxo-6-deoxy-D-glucose <-> dTDP-4-oxo-L-rhamnose  (cytosol)
   Genes: fva:FV113G1_09680

5. Dtdp-4-Dehydrorhamnose Reductase, EC 1.1.1.133
   dTDP-4-oxo-L-rhamnose + NADPH + H+ <-> dTDP-rhamnose + NADP  (cytosol)
   Genes: str:Sterm_2402 or fnu:FN1685

6. myo-Inositol:NAD+ 2-oxidoreductase, EC 1.1.1.18
   L-Inositol + NAD <-> 2-Inosose + NADH + H+  (cytosol)
   Genes: mas:Mahau_2741

Subsystem: Streptomycin biosynthesis